GCF_020709455.1 (pascalaldo/bigg_models_data): Transport of unknown mechanism
Organism: an organism or community that the file does not name
5 reactions.
The model file names no subsystems; reactions are grouped by the subsystem or pathway that their identifiers have in BiGG, VMH, KEGG or MetaCyc, so a group may be only a fragment of its pathway.

1. DH23t
   2,3-Dihydroxybenzoate [cytosol] + H+ [cytosol] → 2,3-dihydroxybenzoate [extracellular space]

Boundary reactions, cytosol, both ways: Biotin.

Boundary reactions, extracellular space, leaves the system: Hydroxylamine.

Boundary reactions, extracellular space, both ways: Thiamin; Trimethylamine.